Result_A_niger_iMA871 (ankueken/SCC): Purine Biosynthesis (ATP, dATP, IMP, XMP, GTP, dGTP)
Organism: an organism or community that the file does not name
26 reactions and 18 genes.

reaction | equation | compartment | EC | gene rule | PMID
463: Phosphoribosylpyrophosphate amidotransferase/amidophosphoribosyltransferase | H2O + L-Glutamine + 5-Phospho-alpha-D-ribose 1-diphosphate -> L-Glutamate + Pyrophosphate + 5-Phosphoribosylamine | several | - | g129349 | -
464: Glycinamide ribotide synthetase and aminoimidazole ribotide synthetase/phosphoribosylamine-glycine ligase | Glycine + 5-Phosphoribosylamine + ATP <-> Orthophosphate + ADP + 5'-Phosphoribosylglycinamide | several | - | g53390 | -
465: Phosphoribosylglycinamide formyltransferase | 10-Formyltetrahydrofolate + 5'-Phosphoribosylglycinamide -> Tetrahydrofolate + 5'-Phosphoribosyl-N-formylglycinamide | several | - | g36764 | -
466: 5'-phosphoribosylformyl glycinamidine synthetase | H2O + L-Glutamine + ATP + 5'-Phosphoribosyl-N-formylglycinamide -> L-Glutamate + Orthophosphate + 2-(Formamido)-N1-(5'-phosphoribosyl)acetamidine + ADP | several | - | g37283 | -
467: Phosphoribosylformylglycinamide cyclo-ligase | ATP + 2-(Formamido)-N1-(5'-phosphoribosyl)acetamidine -> Orthophosphate + Aminoimidazole ribotide + ADP | several | - | g53390 | -
468: Phosphoribosylaminoimidazole carboxylase (Ade2 homolog) | CO2 + Aminoimidazole ribotide <-> 1-(5-Phospho-D-ribosyl)-5-amino-4-imidazolecarboxylate | several | - | g55358 | -
469: Phosphoribosyl amino imidazolesuccinocarbozamide synthetase (Ade1 homolog) | 1-(5-Phospho-D-ribosyl)-5-amino-4-imidazolecarboxylate + ATP + L-Aspartate -> 1-(5'-Phosphoribosyl)-5-amino-4-(N-succinocarboxamide)-imidazole + Orthophosphate + ADP | several | - | g48145 | -
470: 5'-phosphoribosyl-4-(N-succinocarboxamide)-5-aminoimidazole lyase | 1-(5'-Phosphoribosyl)-5-amino-4-(N-succinocarboxamide)-imidazole <-> AICAR + Fumarate | several | - | g206692 | -
471: 5-aminoimidazole-4-carboxamide ribonucleotide (AICAR) transformylase / IMP cyclohydrolase | AICAR + 10-Formyltetrahydrofolate <-> Tetrahydrofolate + 1-(5'-Phosphoribosyl)-5-formamido-4-imidazolecarboxamide | several | - | g57068 | -
472: 5-aminoimidazole-4-carboxamide ribonucleotide (AICAR) transformylase / IMP cyclohydrolase | 1-(5'-Phosphoribosyl)-5-formamido-4-imidazolecarboxamide <-> H2O + IMP | several | - | g57068 | -
473: Adenylosuccinate synthetase | IMP + GTP + L-Aspartate -> GDP + N6-(1,2-Dicarboxyethyl)-AMP + Orthophosphate | several | - | g51711 | -
474: 5'-phosphoribosyl-4-(N-succinocarboxamide)-5-aminoimidazole lyase | N6-(1,2-Dicarboxyethyl)-AMP -> AMP + Fumarate | several | - | g206692 | -
479: Inosine-5'-monophosphate dehydrogenase | IMP + NAD(+) -> NADH + Xanthosine 5'-phosphate | several | - | g53197 | -
480: GMP synthase | H2O + L-Glutamine + ATP + Xanthosine 5'-phosphate -> L-Glutamate + GMP + Pyrophosphate + AMP | several | - | g37616 | -
481: Guanylate kinase | GMP + ATP <-> GDP + ADP | several | - | g143052 or g130364 | -
477: Adenylate kinase, dAMP kinase | ATP + dAMP <-> ADP + dADP | several | - | g46678 | -
478: Nucleoside-diphosphate kinase | ATP + dADP <-> dATP + ADP | several | - | g212435 | -
476: Ribonucleotide reductase | ADP + Reduced thioredoxin -> H2O + Oxidized thioredoxin + dADP | several | - | g57102 and g56635 | -
475: Adenylate kinase | ATP + AMP <-> 2 ADP | several | - | g46678 or g56109 | -
482: Nucleoside-diphosphate kinase | GDP + ATP <-> GTP + ADP | several | - | g212435 | -
484: Ribonucleotide reductase | GDP + Reduced thioredoxin -> H2O + dGDP + Oxidized thioredoxin | several | - | g57102 and g56635 | -
486: Guanylate kinase | dGDP + ADP <-> ATP + dGMP | several | - | g143052 or g130364 | -
485: Nucleoside-diphosphate kinase | ATP + dGDP <-> ADP + dGTP | several | - | g212435 | -
483: Adenylate kinase | GTP + AMP <-> GDP + ADP | several | - | g46678 or g56109 | -
487: Adenylate kinase | ITP + AMP <-> ADP + IDP | several | - | g212435 | -
488: Inosine diphosphatase | H2O + IDP -> IMP + Orthophosphate | several | - | - | -

Genes: g53390, g129349, g37283, g36764, g55358, g48145, g46678, g57102, g56635, g56109, g206692, g51711, g57068, g53197, g212435, g37616, g143052, g130364